seleno-amino acid detoxification and volatilization III in Roseicyclus elongatus
Subsystem of Roseibacterium-elongatum (paromita98/RECONSTRUCTION-OF-GENOME-SCALE-METABOLIC-MODEL), a genome-scale metabolic model of Roseicyclus elongatus. It holds 4 reactions and 4 genes.

1. L-methionine methanethiol-lyase (deaminating;2-oxobutanoate-forming), EC 4.4.1.11
   H2O + L-Methionine → NH3 + MTTL + 2-Oxobutyrate  (cytosol)
   Genes: NZ_CP004372_1_2791937_2793049 or NZ_CP004372_1_3194939_3193785 or NZ_CP004372_1_3250881_3252128

2. Selenomethionine methanethiol-lyase (deaminating), EC 4.4.1.1, 4.2.1.15
   H2O + Selenomethionine ⇌ NH3 + 2-Oxobutyrate + Methaneselenol  (cytosol)
   Genes: NZ_CP004372_1_2791937_2793049 or NZ_CP004372_1_3194951_3193794

3. L-methionine methanethiol-lyase, EC 4.4.1.11
   L-Methionine ⇌ MTTL + 2-Aminobut-2-enoate  (cytosol)
   Genes: NZ_CP004372_1_2791937_2793049 or NZ_CP004372_1_3194939_3193785 or NZ_CP004372_1_3250881_3252128

4. 2-Aminobut-2-enoate aminohydrolase (spontaneous), EC 4.4.1.1, 4.2.1.15
   H2O + 2-Aminobut-2-enoate → NH3 + 2-Oxobutyrate  (cytosol)
   Genes: NZ_CP004372_1_2791937_2793049 or NZ_CP004372_1_3194951_3193794